One subsystem of Generated by homology with MetaCyc database (JunGeng/Microbiota-D3), a genome-scale metabolic model of Ruminococcus sp. 5: 4 reactions and 1 gene.

reaction | equation | compartment | EC | gene rule | PMID
uroporphyrinogen-III C-methyltransferase;uroporphyrin-III (C2)-methyltransferase;S-adenosyl-L-methionine:uroporphyrinogen-III C-methyltransferase;uroporphyrinogen-III (C2)-methyltransferase | S-Adenosyl-L-methionine + uroporphyrinogen-III => S-adenosyl-L-homocysteine + precorrin-1 + H+ | system | - | WP_008704754.1 | -
uroporphyrinogen-III (C7)-methyltransferase;uroporphyrin-III (C7)-methyltransferase;precorrin-1 C-methyltransferase;S-adenosyl-L-methionine:precorrin-1 C-methyltransferase | precorrin-1 + S-Adenosyl-L-methionine => S-adenosyl-L-homocysteine + precorrin-2 | system | - | WP_008704754.1 | -
precorrin-2 dehydrogenase | precorrin-2 + NAD+ => NADH + 2 H+ + sirohydrochlorin | system | 1.3.1.76 | WP_008704754.1 | -
sirohydrochlorin ferrochelatase | Fe2+ + sirohydrochlorin => 2 H+ + siroheme | system | 4.99.1.4 | WP_008704754.1 | -

Subsystem: siroheme biosynthesis